Transport in Streptobacillus moniliformis DSM 12112
Subsystem of 519441.6 (emmamglass/Bacterial_Pathogens_GENRE_Database), a genome-scale metabolic model of Streptobacillus moniliformis DSM 12112. It holds 41 reactions.
The model file names no subsystems; reactions are grouped by the subsystem or pathway that their identifiers have in BiGG, VMH, KEGG or MetaCyc, so a group may be only a fragment of its pathway.

- TPP [extracellular] <-> TPP [cytosol]. Mitochondrial thiamine pyrophosphate carrier 1, no gene assigned.
- methymenaquinol 7 [extracellular] + 2 Co3+ [extracellular] <-> methylmenaquinone 7 [cytosol] + 2 H+ [cytosol] + 2 Co2+ [cytosol]. Co(III) Reductase: S. oneidensis, no gene assigned.
- H+ [extracellular] + Co2+ [extracellular] <-> H+ [cytosol] + Co2+ [cytosol]. cobalt (Co+2) transport out via proton antiport (periplasm), no gene assigned.
- H2S2O3 [extracellular] + methymenaquinol 7 [extracellular] <-> H+ [cytosol] + Sulfite [cytosol] + H2S [cytosol] + methylmenaquinone 7 [cytosol]. Thiosulfate Reductase, no gene assigned.
- L-met-L-ala [extracellular] <-> L-met-L-ala [cytosol]. Dipeptide transport (met-ala), no gene assigned.
- 3 Phosphate [extracellular] + 14 H+ [extracellular] + 3 ADP [cytosol] <-> 3 H2O [cytosol] + 3 ATP [cytosol] + 11 H+ [cytosol]. Light_rxn_2, no gene assigned.
- K+ [extracellular] + 2 H+ [extracellular] <-> K+ [cytosol] + 2 H+ [cytosol]. electrogenic potassium:proton antiport, no gene assigned.
- 3MOP [extracellular] <-> 3MOP [cytosol]. 3Mop Reversible Trasport, no gene assigned.
- Mg [extracellular] + 2 H+ [extracellular] <-> Mg [cytosol] + 2 H+ [cytosol]. magnesium (Mg+2) transport in/out via proton antiport (periplasm), no gene assigned.
- 3-Methyl-2-oxobutanoate [extracellular] <-> 3-Methyl-2-oxobutanoate [cytosol]. 3-methyl-2-oxobutanoate transport, diffusion, mitochondrial, no gene assigned.
- H+ [extracellular] <-> NADH [cytosol] + H+ [cytosol]. Nadh Transport, Glyoxysome, no gene assigned.
- 2 Na+ [extracellular] + 3 H+ [extracellular] <-> 2 Na+ [cytosol] + 3 H+ [cytosol]. sodium proton antiporter (H:NA is 1.5) (periplasm), no gene assigned.
- 2 Cl- [extracellular] + H+ [extracellular] <-> H+ [cytosol] + 2 Cl- [cytosol]. Chloride/Proton Antiport, no gene assigned.
- ATP [cytosol] + CoA [cytosol] + Succinate [cytosol] -> Succinyl-CoA [extracellular] + ADP [cytosol] + Phosphate [extracellular]. SucThioK, no gene assigned.
- 2 H+ [extracellular] + 2 L-Histidine [extracellular] <-> 2 H+ [cytosol] + 2 L-Histidine [cytosol]. Cotransport of L-histidine and H+, no gene assigned.
- hexacosanoate [extracellular] <-> hexacosanoate [cytosol]. fatty acid peroxisomal transport, no gene assigned.
- Mn2+ [extracellular] + H+ [extracellular] <-> Mn2+ [cytosol] + H+ [cytosol]. manganese transport in via proton symport (EC 2.A.55.-.-), no gene assigned.
- Glycerophosphoglycerol [extracellular] <-> Glycerophosphoglycerol [cytosol]. glycerophoglycerol transport via diffusion (extracellular to periplasm), no gene assigned.
- 4 H+ [extracellular] <-> 4 H+ [cytosol]. RXN0-5267.cp, no gene assigned.
- Episterol [extracellular] <-> Episterol [cytosol]. ATP-dependent permease AUS1, no gene assigned.
- FADH2 [extracellular] <-> FADH2 [cytosol]. Intracellular_FADH2_transport, no gene assigned.
- Dethiobiotin [extracellular] <-> Dethiobiotin [cytosol]. Transport of dethiobiotin, mitochondrial, no gene assigned.
- Ca2+ [extracellular] + H+ [extracellular] <-> Ca2+ [cytosol] + H+ [cytosol]. calcium transport in/out via proton antiporter (EC 2.A.19.-.-), no gene assigned.
- 2 H+ [extracellular] + 2 L-Leucine [extracellular] <-> 2 H+ [cytosol] + 2 L-Leucine [cytosol]. Cotransport of L-leucine and H+, no gene assigned.
- 2 H+ [extracellular] + 2 L-Cysteine [extracellular] <-> 2 H+ [cytosol] + 2 L-Cysteine [cytosol]. Cotransport of L-cysteine and H+, no gene assigned.
- 2 L-Phenylalanine [extracellular] + 2 H+ [extracellular] <-> 2 L-Phenylalanine [cytosol] + 2 H+ [cytosol]. Cotransport of L-phenylalanine and H+, no gene assigned.
- L-Tryptophan [extracellular] + H+ [extracellular] <-> L-Tryptophan [cytosol] + H+ [cytosol]. Trans-Rxnbwi-115637.Ce.Maizeexp.Trp_Trp (EC 2.A.3.1.-), no gene assigned.
- L-Proline [extracellular] + Na+ [extracellular] <-> L-Proline [cytosol] + Na+ [cytosol]. Na+/Proline-L Symporter, no gene assigned.
- L-Asparagine [extracellular] <-> L-Asparagine [cytosol]. Trans-Rxnbwi-115362.Ce.Maizeexp.Asn_Asn, no gene assigned.
- 2 L-Serine [extracellular] + 2 H+ [extracellular] <-> 2 L-Serine [cytosol] + 2 H+ [cytosol]. Cotransport of L-serine and H+, no gene assigned.
- L-Arginine [extracellular] + L-Glutamine [extracellular] <-> L-Arginine [cytosol] + L-Glutamine [cytosol]. sodium independent glutamine/arginine exchange, no gene assigned.
- 2 L-Alanine [extracellular] + 2 H+ [extracellular] <-> 2 L-Alanine [cytosol] + 2 H+ [cytosol]. Cotransport of L-alanine and H+, no gene assigned.
- L-Valine [extracellular] <-> L-Valine [cytosol]. Trans-Rxnbwi-115362.Ce.Maizeexp.Val_Val, no gene assigned.
- L-Isoleucine [extracellular] + Na+ [extracellular] <-> L-Isoleucine [cytosol] + Na+ [cytosol]. L-Isoleucine Transport In Via Sodium Symport, no gene assigned.
- 2 L-Methionine [extracellular] + 2 H+ [extracellular] <-> 2 L-Methionine [cytosol] + 2 H+ [cytosol]. Cotransport of L-methionine and H+, no gene assigned.
- L-Glutamate [extracellular] + L-Aspartate [extracellular] <-> L-Glutamate [cytosol] + L-Aspartate [cytosol]. aspartate-glutamate peroxisomal shuttle, no gene assigned.
- 2 Glycine [extracellular] + 2 H+ [extracellular] <-> 2 Glycine [cytosol] + 2 H+ [cytosol]. Cotransport of L-glycine and H+, no gene assigned.
- H+ [extracellular] + L-Threonine [extracellular] <-> H+ [cytosol] + L-Threonine [cytosol]. Trans-Rxnbwi-115637.Ce.Maizeexp.Thr_Thr, no gene assigned.
- D-Glucose [extracellular] <-> D-Glucose [cytosol]. glucose transport via diffusion (extracellular to periplasm), no gene assigned.
- L-Tyrosine [extracellular] <-> L-Tyrosine [cytosol]. L-tyrosine transport via diffusion (extracellular to periplasm), no gene assigned.
- L-Lysine [extracellular] <-> L-Lysine [cytosol]. L-lysine transport via diffusion (extracellular to periplasm), no gene assigned.